oxylipin metabolism in an organism or community that the file does not name
Subsystem of Model Exported from COBRA Toolbox (emilpaulitz/PCM), a genome-scale metabolic model of an organism or community that the file does not name. It holds 7 reactions and 7 genes.

1. 13-lipoperoxidase (LOX_h_EXP_1), EC 1.13.11.12
   O2, oxygen [chloroplast] + [FA0101] FA 18:3(9Z,12Z,15Z) [chloroplastMembrane] + 0.381636 prot_G00193 [chloroplast] -> [FA0200] FA 18:3;O2 [(9Z,11E,15Z)-(13S)-Hydroperoxyoctadeca-9,11,15-trienoate] [chloroplastMembrane]
   Genes: ATCol_0_1G58900

2. Allene oxide synthase (AOS_h), EC 4.2.1.92
   [FA0200] FA 18:3;O2 [(9Z,11E,15Z)-(13S)-Hydroperoxyoctadeca-9,11,15-trienoate] [chloroplastMembrane] + 0.02522 prot_G01309 [chloroplast] -> [FA0200] FA 18:4;O [(9Z)-(13S)-12,13-Epoxyoctadeca-9,11,15-trienoate] [chloroplastMembrane] + H2O, water [chloroplast]
   Genes: ATCol_0_5G40750

3. Allene oxide cyclase (AOX_h_EXP_1), EC 5.3.99.6
   [FA0200] FA 18:4;O [(9Z)-(13S)-12,13-Epoxyoctadeca-9,11,15-trienoate] [chloroplastMembrane] + 0.0859556 prot_G00866 [chloroplast] -> [FA0201] FA 18:4;O [(15Z)-12-Oxophyto-10,15-dienoate] [chloroplastMembrane]
   Genes: ATCol_0_3G33750

4. Allene oxide cyclase (AOX_h_EXP_2), EC 5.3.99.6
   [FA0200] FA 18:4;O [(9Z)-(13S)-12,13-Epoxyoctadeca-9,11,15-trienoate] [chloroplastMembrane] + 0.0854074 prot_G00894 [chloroplast] -> [FA0201] FA 18:4;O [(15Z)-12-Oxophyto-10,15-dienoate] [chloroplastMembrane]
   Genes: ATCol_0_3G33760

5. Allene oxide cyclase (AOX_h_EXP_3), EC 5.3.99.6
   [FA0200] FA 18:4;O [(9Z)-(13S)-12,13-Epoxyoctadeca-9,11,15-trienoate] [chloroplastMembrane] + 0.0878963 prot_G00737 [chloroplast] -> [FA0201] FA 18:4;O [(15Z)-12-Oxophyto-10,15-dienoate] [chloroplastMembrane]
   Genes: ATCol_0_3G33770

6. 13-lipoperoxidase (LOX_h_EXP_2), EC 1.13.11.12
   O2, oxygen [chloroplast] + [FA0101] FA 18:3(9Z,12Z,15Z) [chloroplastMembrane] + 0.382231 prot_G00135 [chloroplast] -> [FA0200] FA 18:3;O2 [(9Z,11E,15Z)-(13S)-Hydroperoxyoctadeca-9,11,15-trienoate] [chloroplastMembrane]
   Genes: ATCol_0_1G63520

7. 13-lipoperoxidase (LOX_h_EXP_3), EC 1.13.11.12
   O2, oxygen [chloroplast] + [FA0101] FA 18:3(9Z,12Z,15Z) [chloroplastMembrane] + 0.372569 prot_G00640 [chloroplast] -> [FA0200] FA 18:3;O2 [(9Z,11E,15Z)-(13S)-Hydroperoxyoctadeca-9,11,15-trienoate] [chloroplastMembrane]
   Genes: ATCol_0_3G40090

Genes: ATCol_0_5G40750, ATCol_0_3G33750, ATCol_0_3G33760, ATCol_0_3G33770, ATCol_0_1G58900, ATCol_0_1G63520, ATCol_0_3G40090